Thiamine metabolism in Acinetobacter johnsonii XBB1
Subsystem of KBase model GCF_001484935.1, a genome-scale metabolic model of Acinetobacter johnsonii XBB1. It holds 7 reactions and 6 genes.
The model file names no subsystems; reactions are grouped by the subsystem or pathway that their identifiers have in BiGG, VMH, KEGG or MetaCyc, so a group may be only a fragment of its pathway.

- ATP + Toxopyrimidine <-> ADP + H+ + 4-Amino-5-phosphomethyl-2-methylpyrimidine in the cytosol. ATP:4-amino-5-hydroxymethyl-2-methylpyrimidine 5-phosphotransferase (EC 2.7.1.49), encoded by RZ95_RS13505.
- ATP + H+ + 4-Amino-5-phosphomethyl-2-methylpyrimidine <-> ADP + 4-Amino-2-methyl-5-diphosphomethylpyrimidine in the cytosol. ATP:4-amino-2-methyl-5-phosphomethylpyrimidine phosphotransferase (EC 2.7.4.7), encoded by RZ95_RS13505.
- 4-Methyl-5--2-phosphoethyl-thiazole + 4-Amino-2-methyl-5-diphosphomethylpyrimidine <-> PPi + Thiamine phosphate in the cytosol. 2-methyl-4-amino-5-hydroxymethylpyrimidine-diphosphate:4-methyl-5-(2-phosphoethyl)-thiazole 2-methyl-4-aminopyridine-5-methenyltransferase (EC 2.5.1.3), encoded by RZ95_RS07245.
- ATP + H+ + Thiamine phosphate <-> ADP + TPP in the cytosol. ATP:thiamin-phosphate phosphotransferase (EC 2.7.4.16), encoded by RZ95_RS16465.
- Glycine -> 3 H+ + Iminoglycine in the cytosol. glycine oxidase (EC 1.4.3.19), encoded by RZ95_RS13240.
- Pyruvate + H+ + Glyceraldehyde3-phosphate -> CO2 + 1-deoxy-D-xylulose5-phosphate in the cytosol. 1-Deoxy-D-xylulose-5-phosphate pyruvate-lyase (carboxylating) (EC 2.2.1.7), encoded by RZ95_RS01835.
- ATP + 4-Methyl-5--2-hydroxyethyl-thiazole <-> ADP + H+ + 4-Methyl-5--2-phosphoethyl-thiazole in the cytosol. ATP:4-methyl-5-(2-hydroxyethyl)-thiazole 2-phosphotransferase (EC 2.7.1.50), encoded by RZ95_RS07665.